# Tyrosine metabolism - Cobetia sp. cqz5-12
KEGG pathway cobc00350
Organism: Cobetia sp. cqz5-12 (Prokaryotes > Bacteria > other Gammaproteobacteria > Cobetia)
Projected from a reference pathway through KEGG orthologs, so not all of it need apply to this organism.
Only part of this genome's gene assignments is listed here.
Class: Metabolism > Amino acid metabolism

Tyrosine degradation, tyrosine => homogentisate (module M00044, partly present)
Step 1: L-Tyrosine <=> 3-(4-Hydroxyphenyl)pyruvate. L-Tyrosine + 2-Oxoglutarate <=> 3-(4-Hydroxyphenyl)pyruvate + L-Glutamate (R00734, EC 2.6.1.1, 2.6.1.9). Catalysed by aspartate aminotransferase: F8A90_06510; aspartate aminotransferase: F8A90_12375; histidinol-phosphate aminotransferase: F8A90_00365, F8A90_00920, F8A90_07175.
Step 2: 3-(4-Hydroxyphenyl)pyruvate => Homogentisate. 3-(4-Hydroxyphenyl)pyruvate + Oxygen <=> Homogentisate + CO2 (R02521, EC 1.13.11.27). Catalysed by 4-hydroxyphenylpyruvate dioxygenase: hppD (F8A90_12320).
Step 3: Homogentisate => 4-Maleylacetoacetate. Homogentisate + Oxygen <=> 4-Maleylacetoacetate (R02519, EC 1.13.11.5). Catalysed by homogentisate 1,2-dioxygenase: F8A90_10030.
Step 4: 4-Maleylacetoacetate <=> 4-Fumarylacetoacetate (R03181, EC 5.2.1.2). Catalysed by maleylacetoacetate isomerase: maiA (F8A90_10020).
Step 5: 4-Fumarylacetoacetate => Acetoacetate + Fumarate. Acetoacetate + Fumarate <=> 4-Fumarylacetoacetate + H2O (R01364, EC 3.7.1.2). Catalysed by fumarylacetoacetate (FAA) hydrolase: F8A90_10025.

Further reactions
- 5-Carboxymethyl-2-hydroxymuconate <=> 5-Carboxy-2-oxohept-3-enedioate (R04379, EC 5.3.3.10). Catalysed by 5-carboxymethyl-2-hydroxymuconate isomerase: F8A90_05260.
- 2,4-Dihydroxyhept-2-enedioate => Succinate semialdehyde. Succinate semialdehyde + Pyruvate <=> 2,4-Dihydroxyhept-2-enedioate (R01647, EC 4.1.2.52). Catalysed by 4-hydroxy-2-oxoheptanedioate aldolase: F8A90_06675.
- Succinate semialdehyde => Succinate. Succinate semialdehyde + NAD+ + H2O <=> Succinate + NADH + H+ (R00713, EC 1.2.1.16). Catalysed by succinate-semialdehyde dehydrogenase / glutarate-semialdehyde dehydrogenase: F8A90_03985, F8A90_09555, F8A90_10125.
- Succinate semialdehyde => Succinate. Succinate semialdehyde + NADP+ + H2O <=> Succinate + NADPH + H+ (R00714, EC 1.2.1.16, 1.2.1.79). Catalysed by succinate-semialdehyde dehydrogenase / glutarate-semialdehyde dehydrogenase: F8A90_03985, F8A90_09555, F8A90_10125.
- 3,4-Dihydroxyphenylethyleneglycol <=> 3,4-Dihydroxymandelaldehyde. 3,4-Dihydroxyphenylethyleneglycol + NAD+ <=> 3,4-Dihydroxymandelaldehyde + NADH + H+ (R04880, EC 1.1.1.1). Catalysed by S-(hydroxymethyl)glutathione dehydrogenase / alcohol dehydrogenase: F8A90_02080; alcohol dehydrogenase, propanol-preferring: adhP (F8A90_02410).
